Lactobacillus acidophilus NCFM (Tjmoutinho/Lactobacillus): D-Glutamine and D-glutamate metabolism
Organism: Lactobacillus acidophilus NCFM
3 reactions and 3 genes.
The model file names no subsystems; reactions are grouped by the subsystem or pathway that their identifiers have in BiGG, VMH, KEGG or MetaCyc, so a group may be only a fragment of its pathway.

- L-Glutamate ⇌ D-Glutamate in the cytosol. glutamate racemase (EC 5.1.1.3), encoded by 272621_._13_._peg_._410 or 272621_._13_._peg_._811.
- ATP + D-Glutamate + UDP-N-acetylmuramoyl-L-alanine → ADP + Phosphate + H+ + UDP-N-acetylmuramoyl-L-alanyl-D-glutamate in the cytosol. UDP-N-acetylmuramoyl-L-alanine:D-glutamate ligase(ADP-forming) (EC 6.3.2.9), encoded by 272621_._13_._peg_._770.
- ATP + L-Alanine + UDP-MurNAc → ADP + Phosphate + H+ + UDP-N-acetylmuramoyl-L-alanine in the cytosol. UDP-N-acetylmuramate:L-alanine ligase (ADP-forming) (EC 6.3.2.8), no gene assigned.

Genes: 272621_._13_._peg_._770, 272621_._13_._peg_._410, 272621_._13_._peg_._811